A KEGG organism pathway
Organism: Bacillus thuringiensis Bt407 (Prokaryotes > Bacteria > Bacilli > Bacillus)
Projected from a reference pathway through KEGG orthologs, so not all of it need apply to this organism.

Genes:
recJ (BTB_502p07360): single-stranded-DNA-specific exonuclease RecJ [K07462; EC 3.1.-.-]
recJ (BTB_c45480): single-stranded-DNA-specific exonuclease RecJ [K07462; EC 3.1.-.-]
BTB_502p00100: single-stranded DNA-binding protein [K03111]
ssb3 (BTB_c22150): single-stranded DNA-binding protein 3 [K03111]
ssb (BTB_c56750): single-stranded DNA-binding protein Ssb [K03111]
recF (BTB_c00040): DNA replication and repair protein RecF [K03629]
recO (BTB_c44390): DNA repair protein RecO [K03584]
recR (BTB_c00260): recombination protein RecR [K06187]
recA (BTB_c38520): protein RecA [K03553]
polA2 (BTB_c47380): DNA polymerase I [K02335; EC 2.7.7.7]
ruvA (BTB_c45600): holliday junction ATP-dependent DNA helicase RuvA [K03550]
ruvB (BTB_c45590): holliday junction ATP-dependent DNA helicase RuvB [K03551; EC 5.6.2.4]
ruvC (BTB_502p00080): crossover junction endodeoxyribonuclease RuvC [K01159; EC 3.1.21.10]
recG (BTB_502p06060): ATP-dependent DNA helicase RecG [K03655; EC 5.6.2.4]
recG (BTB_c39810): ATP-dependent DNA helicase RecG [K03655; EC 5.6.2.4]
BTB_502p01490: helicase, RecD/TraA [K03581; EC 3.1.11.5]
BTB_502p07220: helicase RecD/TraA [K03581; EC 3.1.11.5]
BTB_8p00030: helicase RecD/TraA [K03581; EC 3.1.11.5]
BTB_c45340: helicase, RecD/TraA [K03581; EC 3.1.11.5]
dnaE (BTB_502p06290): DNA polymerase III subunit alpha [K02337; EC 2.7.7.7]
dnaE (BTB_c47560): DNA polymerase III subunit alpha [K02337; EC 2.7.7.7]
polC2 (BTB_c39430): DNA polymerase III polC-type [K03763; EC 2.7.7.7]
dnaN1 (BTB_c00020): DNA polymerase III subunit beta [K02338; EC 2.7.7.7]
dnaN2 (BTB_c28000): DNA polymerase III subunit beta [K02338; EC 2.7.7.7]
dnaX (BTB_c00240): DNA polymerase III subunit gamma/tau [K02343; EC 2.7.7.7]
holA (BTB_c44650): DNA polymerase III subunit delta [K02340; EC 2.7.7.7]
holB (BTB_c00370): DNA polymerase III subunit delta' [K02341; EC 2.7.7.7]
polC (BTB_502p05460): DNA polymerase III polC-type [K02342; EC 2.7.7.7]
polC1 (BTB_c36910): DNA polymerase III polC-type [K02342; EC 2.7.7.7]
priA (BTB_c39940): primosomal protein N' [K04066; EC 5.6.2.4]

The pathway described above: Homologous recombination - Bacillus thuringiensis Bt407
KEGG pathway btg03440
Class: Genetic Information Processing > Replication and repair
